Organism: Megamonas funiformis YIT 11815
Category: Metabolite Pathway / Metabolic
Propagated by homology from SMP0000797

Summary
Taurine enters into the cytoplasm through a taurine ATP-binding cassette (ABC) transporters. Once inside, the enzyme taurine dioxygenase encourages the interaction between taurine, oxoglutaric acid and oxygen resulting in the release of succinic acid, sulfite, aminoacetaldehyde, and carbon dioxide.

Pathway: Taurine Metabolism (SMP0385467)